One subsystem of Model Exported from COBRA Toolbox (emilpaulitz/PCM), a genome-scale metabolic model of Arabidopsis thaliana: 30 reactions and 8 genes.

reaction | equation | compartment | EC | gene rule | PMID
zeta-Carotene, hydrogen-donor:oxygen oxidoreductase | Nicotinamide adenine dinucleotide - reduced + O2, oxygen + H+, proton + all-trans-zeta-Carotene -> 2 H2O, water + Nicotinamide adenine dinucleotide + all-trans-Neurosporene | chloroplast | 1.3.5.6, 1.3.99.30 | lcl_JAAGAX010000016.1_prot_KAF2287885.1_2152 | -
alpha-carotene,reduced ferredoxin [iron-sulfur] cluster:oxygen 3-oxidoreductase | O2, oxygen + 2 H+, proton + 2 Reduced ferredoxin + alpha-Carotene <-> H2O, water + 2 Oxidized ferredoxin + Zeinoxanthin | chloroplast | 1.14.15.24 | lcl_JAAGAX010000006.1_prot_KAF2312235.1_1933 or lcl_JAAGAX010000011.1_prot_KAF2297858.1_973 | -
zeinoxanthin,[reduced NADPH---hemoprotein reductase]:oxygen oxidoreductase (3-hydroxylating) | O2, oxygen + H+, proton + [Reduced NADPH---hemoprotein reductase] + Zeinoxanthin <-> H2O, water + [Oxidized NADPH---hemoprotein reductase] + Lutein | chloroplast | 1.14.14.158 | lcl_JAAGAX010000016.1_prot_KAF2289831.1_170 | -
echinenone,reduced ferredoxin [iron-sulfur] cluster:oxygen 3-oxidoreductase | O2, oxygen + 2 H+, proton + 2 Reduced ferredoxin + Echinenone <-> H2O, water + 2 Oxidized ferredoxin + 3'-Hydroxyechinenone | chloroplast | 1.14.15.24 | lcl_JAAGAX010000006.1_prot_KAF2312235.1_1933 or lcl_JAAGAX010000011.1_prot_KAF2297858.1_973 | -
echinenone,reduced ferredoxin [iron-sulfur] cluster:oxygen 3-oxidoreductase | O2, oxygen + 2 H+, proton + 2 Reduced ferredoxin + Echinenone <-> H2O, water + 2 Oxidized ferredoxin + 3-Hydroxyechinenone | chloroplast | 1.14.15.24 | lcl_JAAGAX010000006.1_prot_KAF2312235.1_1933 or lcl_JAAGAX010000011.1_prot_KAF2297858.1_973 | -
3'-hydroxyechinenone,reduced ferredoxin [iron-sulfur] cluster:oxygen 3-oxidoreductase | O2, oxygen + 2 H+, proton + 2 Reduced ferredoxin + 3'-Hydroxyechinenone <-> H2O, water + 2 Oxidized ferredoxin + Adonixanthin | chloroplast | 1.14.15.24 | lcl_JAAGAX010000006.1_prot_KAF2312235.1_1933 or lcl_JAAGAX010000011.1_prot_KAF2297858.1_973 | -
3-hydroxyechinenone,reduced ferredoxin [iron-sulfur] cluster:oxygen 3-oxidoreductase | O2, oxygen + 2 H+, proton + 2 Reduced ferredoxin + 3-Hydroxyechinenone <-> H2O, water + 2 Oxidized ferredoxin + Adonixanthin | chloroplast | 1.14.15.24 | lcl_JAAGAX010000006.1_prot_KAF2312235.1_1933 or lcl_JAAGAX010000011.1_prot_KAF2297858.1_973 | -
alpha-carotene,[reduced NADPH---hemoprotein reductase]:oxygen oxidoreductase (3-hydroxylating) | O2, oxygen + H+, proton + [Reduced NADPH---hemoprotein reductase] + alpha-Carotene <-> H2O, water + [Oxidized NADPH---hemoprotein reductase] + alpha-Cryptoxanthin | chloroplast | 1.14.14.158 | lcl_JAAGAX010000016.1_prot_KAF2289831.1_170 | -
alpha-cryptoxanthin,reduced ferredoxin [iron-sulfur] cluster:oxygen 3-oxidoreductase | O2, oxygen + 2 H+, proton + 2 Reduced ferredoxin + alpha-Cryptoxanthin <-> H2O, water + 2 Oxidized ferredoxin + Lutein | chloroplast | 1.14.15.24 | lcl_JAAGAX010000006.1_prot_KAF2312235.1_1933 or lcl_JAAGAX010000011.1_prot_KAF2297858.1_973 | -
rxn04770 | O2, oxygen + 2 alpha-Zeacarotene <-> 2 H2O, water + 2 delta-Carotene | chloroplast | - | - | -
carotenoid beta-end group lyase (decyclizing); 5.5.1.19 | delta-Carotene -> alpha-Carotene | chloroplast | 5.5.1.19 | - | -
carotenoid psi-end group lyase (decyclizing); 5.5.1.18 | delta-Carotene <-> epsilon-Carotene | chloroplast | 5.5.1.18 | LUT2 | -
cytochrome P-450 reductase | Nicotinamide adenine dinucleotide phosphate - reduced + [Oxidized NADPH---hemoprotein reductase] <-> Nicotinamide adenine dinucleotide phosphate + [Reduced NADPH---hemoprotein reductase] | chloroplast | 1.6.2.4 | - | -
Neurosporene, hydrogen-donor:oxygen oxidoreductase | Nicotinamide adenine dinucleotide - reduced + O2, oxygen + H+, proton + all-trans-Neurosporene -> 2 H2O, water + Nicotinamide adenine dinucleotide + Lycopene | chloroplast | 1.3.5.6, 1.3.99.30 | lcl_JAAGAX010000016.1_prot_KAF2287885.1_2152 | -
carotenoid beta-end group lyase (decyclizing) | Lycopene -> gamma-carotene | chloroplast | 5.5.1.19 | - | -
carotenoid beta-end group lyase (decyclizing) | gamma-carotene -> beta-Carotene | chloroplast | 5.5.1.19 | - | -
beta-carotene,reduced ferredoxin [iron-sulfur] cluster:oxygen 3-oxidoreductase | O2, oxygen + 2 H+, proton + 2 Reduced ferredoxin + beta-Carotene -> H2O, water + 2 Oxidized ferredoxin + beta-Cryptoxanthin | chloroplast | 1.14.15.24 | lcl_JAAGAX010000006.1_prot_KAF2312235.1_1933 or lcl_JAAGAX010000011.1_prot_KAF2297858.1_973 | -
beta-cryptoxanthin,reduced ferredoxin [iron-sulfur] cluster:oxygen 3-oxidoreductase | O2, oxygen + 2 H+, proton + 2 Reduced ferredoxin + beta-Cryptoxanthin -> H2O, water + 2 Oxidized ferredoxin + Zeaxanthin | chloroplast | 1.14.15.24 | lcl_JAAGAX010000006.1_prot_KAF2312235.1_1933 or lcl_JAAGAX010000011.1_prot_KAF2297858.1_973 | -
zeaxanthin,NADH:oxygen oxidoreductase | O2, oxygen + 2 H+, proton + 2 Reduced ferredoxin + Zeaxanthin -> H2O, water + 2 Oxidized ferredoxin + Antheraxanthin | chloroplast | 1.14.15.21 | - | -
zeaxanthin,NADH:oxygen oxidoreductase | 2 O2, oxygen + 4 H+, proton + 4 Reduced ferredoxin + Zeaxanthin -> 2 H2O, water + 4 Oxidized ferredoxin + Violaxanthin | chloroplast | 1.14.15.21 | - | -
beta-carotene,reduced ferredoxin [iron-sulfur] cluster:oxygen 3-oxidoreductase | 2 O2, oxygen + 4 H+, proton + 4 Reduced ferredoxin + beta-Carotene -> 2 H2O, water + 4 Oxidized ferredoxin + Zeaxanthin | chloroplast | 1.14.15.24 | lcl_JAAGAX010000006.1_prot_KAF2312235.1_1933 or lcl_JAAGAX010000011.1_prot_KAF2297858.1_973 | -
carotenoid psi-end group lyase (decyclizing); 5.5.1.18 | Lycopene -> delta-Carotene | chloroplast | 5.5.1.18 | - | -
carotenoid psi-end group lyase (decyclizing); 5.5.1.18 | all-trans-Neurosporene <-> alpha-Zeacarotene | chloroplast | 5.5.1.18 | LUT2 | -
carotenoid beta-end group lyase (decyclizing); 5.5.1.19 | all-trans-Neurosporene <-> beta-Zeacarotene | chloroplast | 5.5.1.19 | LYC | -
carotenoid beta-end group lyase (decyclizing); 5.5.1.19 | beta-Zeacarotene <-> 7,8-Dihydro-beta-carotene | chloroplast | 5.5.1.19 | LYC | -
geranylgeranyl-diphosphate:geranylgeranyl-diphosphate geranylgeranyltransferase (prephytoene-diphosphate-forming); 2.5.2.32 | 2 Geranylgeranyl_diphosphate <-> Diphosphate, Pyrophosphate + Prephytoene diphosphate | chloroplast | 2.5.1.32, 2.5.1.148 | - | -
prephytoene diphosphate:geranylgeranyl-diphosphate geranylgeranyltransferase; 2.5.2.32 | Prephytoene diphosphate <-> Diphosphate, Pyrophosphate + 15-cis-Phytoene | chloroplast | 2.5.1.32 | PSY | -
9,15,9'-tricis-zeta-carotene cis-trans-isomerase | 9,15,9'-tricis-zeta-Carotene <-> 9,9'-dicis-zeta-Carotene | chloroplast | 5.2.1.12 | Z-ISO | -
9,9'-dicis-zeta-carotene:quinone oxidoreductase | Quinone + 9,9'-dicis-zeta-Carotene <-> Hydroquinone + 7,9,9'-tricis-Neurosporene | chloroplast | 1.3.5.6 | lcl_JAAGAX010000016.1_prot_KAF2287885.1_2152 | -
7,9,9'-tricis-neurosporene:quinone oxidoreductase | Quinone + 7,9,9'-tricis-Neurosporene <-> Hydroquinone + 7,9,7',9'-tetracis-Lycopene | chloroplast | 1.3.5.6 | lcl_JAAGAX010000016.1_prot_KAF2287885.1_2152 | -

Subsystem: Carotenoid metabolism